Pathway: Glutathione metabolism - Rhodoferax sp. BAB1
KEGG pathway rhob00480
Organism: Rhodoferax sp. BAB1 (Prokaryotes > Bacteria > Betaproteobacteria > Rhodoferax)
Derived from the reference map by orthology, which does not show that the pathway is active here.
Class: Metabolism > Metabolism of other amino acids

Glutathione biosynthesis, glutamate => glutathione (module M00118, complete in this genome)
Step 1: L-Glutamate => gamma-L-Glutamyl-L-cysteine. ATP + L-Glutamate + L-Cysteine <=> ADP + Orthophosphate + gamma-L-Glutamyl-L-cysteine (R00894, EC 6.3.2.2). Catalysed by glutamate---cysteine ligase: gshA (HTY51_17610), HTY51_03360; glutamate---cysteine ligase / carboxylate-amine ligase: HTY51_09365.
Step 2: gamma-L-Glutamyl-L-cysteine => Glutathione. ATP + gamma-L-Glutamyl-L-cysteine + Glycine <=> ADP + Orthophosphate + Glutathione (R00497, EC 6.3.2.3). Catalysed by glutathione synthase: gshB (HTY51_17850).

Further reactions
* 5-Oxoproline => L-Glutamate. ATP + 5-Oxoproline + 2 H2O <=> ADP + Orthophosphate + L-Glutamate (R00251, EC 3.5.2.9). Catalysed by 5-oxoprolinase (ATP-hydrolysing): HTY51_04705.
* Glutathione => Glutathione disulfide. Hydrogen peroxide + 2 Glutathione <=> Glutathione disulfide + 2 H2O (R00274, EC 1.11.1.9). Catalysed by glutathione peroxidase: HTY51_12390, HTY51_15960.
* Glutathione => Cys-Gly + L-Glutamate. Glutathione + H2O <=> Cys-Gly + L-Glutamate (R00494, EC 3.4.19.13). Catalysed by gamma-glutamyltranspeptidase / glutathione hydrolase: HTY51_05625, HTY51_12215, HTY51_15680.
* Cys-Gly => Glycine + L-Cysteine. Cys-Gly + H2O <=> L-Cysteine + Glycine (R00899, EC 3.4.11.1, 3.4.11.2). Catalysed by leucyl aminopeptidase: HTY51_07730; aminopeptidase N: pepN (HTY51_11975).
* Glutathione + L-Amino acid => (5-L-Glutamyl)-L-amino acid + Cys-Gly. Glutathione + L-Amino acid <=> Cys-Gly + (5-L-Glutamyl)-L-amino acid (R01262, EC 2.3.2.2). Catalysed by gamma-glutamyltranspeptidase / glutathione hydrolase: HTY51_05625, HTY51_12215, HTY51_15680.
* RX + Glutathione => R-S-Glutathione. RX + Glutathione <=> Halide + R-S-Glutathione (R03522, EC 2.5.1.18). Catalysed by glutathione S-transferase: gstA (HTY51_04415), HTY51_04985, HTY51_06615, HTY51_09495, HTY51_09675, HTY51_10420, HTY51_17055, HTY51_00765.
* R-S-Glutathione => R-S-Cysteinylglycine + L-Glutamate. R-S-Glutathione + H2O <=> R-S-Cysteinylglycine + L-Glutamate (R03916, EC 2.3.2.2). Catalysed by gamma-glutamyltranspeptidase / glutathione hydrolase: HTY51_05625, HTY51_12215, HTY51_15680.
* R-S-Cysteinylglycine => S-Substituted L-cysteine + Glycine. R-S-Cysteinylglycine + H2O <=> S-Substituted L-cysteine + Glycine (R04951, EC 3.4.11.1, 3.4.11.2). Catalysed by leucyl aminopeptidase: HTY51_07730; aminopeptidase N: pepN.
* Glutathione <=> Cys-Gly + 5-Oxoproline (R11861, EC 4.3.2.7). Catalysed by glutathione-specific gamma-glutamylcyclotransferase: HTY51_02510.
* Glutathione => Glutathione disulfide. 2 Glutathione + ROOH <=> Glutathione disulfide + H2O + ROH (R12578, EC 1.11.1.27). Catalysed by glutaredoxin/glutathione-dependent peroxiredoxin: HTY51_15530.
* NADP+ => NADPH. Isocitrate + NADP+ <=> 2-Oxoglutarate + CO2 + NADPH + H+ (R00267, EC 1.1.1.42). Catalysed by isocitrate dehydrogenase: HTY51_09420.
* Putrescine => Spermidine. S-Adenosylmethioninamine + Putrescine <=> 5'-Methylthioadenosine + Spermidine (R01920, EC 2.5.1.16). Catalysed by spermidine synthase: HTY51_05255.
* Cadaverine => Aminopropylcadaverine. S-Adenosylmethioninamine + Cadaverine <=> 5'-Methylthioadenosine + Aminopropylcadaverine (R08359, EC 2.5.1.16). Catalysed by spermidine synthase: HTY51_05255.

Compounds on the reference map, across all species
NADPH; NADP+; Acetyl-CoA; L-Glutamate; Glycine; Glutathione; Ascorbate; L-Ornithine; L-Cysteine; Glutathione disulfide; Putrescine; L-Amino acid; Spermidine; gamma-L-Glutamyl-L-cysteine; Spermine; RX; Cys-Gly; Cadaverine; 5-Oxoproline; Trypanothione; R-S-Glutathione; Trypanothione disulfide; Bis-gamma-glutamylcystine; (5-L-Glutamyl)-L-amino acid; Dehydroascorbate; S-Substituted L-cysteine; S-Substituted N-acetyl-L-cysteine; R-S-Cysteinylglycine; Glutathionylspermidine; Glutathionylspermine; Bis(glutathionyl)spermine; Bis(glutathionyl)spermine disulfide; Aminopropylcadaverine; Glutathionylaminopropylcadaverine; Homotrypanothione; Homotrypanothione disulfide; Tryparedoxin; Tryparedoxin disulfide

Modules complete in this genome
* Glutathione biosynthesis, glutamate => glutathione (M00118)

Related pathways
* Arginine biosynthesis; Alanine, aspartate and glutamate metabolism; Cysteine and methionine metabolism; Taurine and hypotaurine metabolism; Cyanoamino acid metabolism
